One subsystem of Generated by homology with MetaCyc database (JunGeng/Microbiota-D3), a genome-scale metabolic model of Bacteroides uniformis ATCC 8492: 9 reactions and 11 genes.

1. 6-phosphofructokinase;6-phosphofructose kinase, EC 2.7.1.11
   ATP + beta-D-fructofuranose 6-phosphate -> ADP + beta-D-fructose 1,6-bisphosphate + H+  (system)
   Genes: pfkA or pfkA or QWU49_RS05570

2. fructose-bisphosphate aldolase;fructose-1,6-bisphosphate aldolase;D-fructose-1,6-bisphosphate D-glyceraldehyde-3-phosphate-lyase (glycerone-phosphate-forming);fructose bisphosphate aldolase;D-fructose 1,6-bisphosphate aldolase, EC 4.1.2.13
   beta-D-fructose 1,6-bisphosphate <-> glycerone phosphate + D-glyceraldehyde 3-phosphate  (system)
   Genes: QWU49_RS06320

3. triose phosphate isomerase;D-glyceraldehyde-3-phosphate aldose-ketose-isomerase;triosephosphate isomerase;triose-phosphate isomerase, EC 5.3.1.1
   D-glyceraldehyde 3-phosphate <-> glycerone phosphate  (system)
   Genes: tpiA

4. glyceraldehyde-3-phosphate dehydrogenase;NAD-dependent glyceraldehyde-3-phosphate dehydrogenase;NAD+-dependent glyceraldehyde-3-phosphate dehydrogenase;glyceraldehyde 3-phosphate dehydrogenase, EC 1.2.1.12
   D-glyceraldehyde 3-phosphate + NAD+ + phosphate <-> 3-phospho-D-glyceroyl-phosphate + NADH + H+  (system)
   Genes: gap

5. phosphoglycerate kinase;3-phosphoglycerate kinase, EC 2.7.2.3
   ATP + 3-phospho-D-glycerate <-> ADP + 3-phospho-D-glyceroyl-phosphate  (system)
   Genes: QWU49_RS10265

6. diphosphate:fructose-6-phosphate 1-phosphotransferase;diphosphatemdashfructose-6-phosphate 1-phosphotransferase, EC 2.7.1.90
   beta-D-fructofuranose 6-phosphate + diphosphate <-> beta-D-fructose 1,6-bisphosphate + H+ + phosphate  (system)
   Genes: QWU49_RS11345

7. 2,3-bisphosphoglycerate-independent phosphoglycerate mutase;2,3-bisphosphoglycerate-dependent phosphoglycerate mutase;cofactor-independent phosphoglycerate mutase, EC 5.4.2.12
   2-phospho-D-glycerate <-> 3-phospho-D-glycerate  (system)
   Genes: QWU49_RS07225 or gpmI

8. enolase;phosphoglycerate enolase;phosphopyruvate hydratase, EC 4.2.1.11
   2-phospho-D-glycerate <-> phosphoenolpyruvate + H2O  (system)
   Genes: eno or eno

9. pyruvate kinase, EC 2.7.1.40
   ADP + phosphoenolpyruvate + H+ -> ATP + pyruvate  (system)
   Genes: pyk

Subsystem: glycolysis IV (plant cytosol)